Anaplerotic Reactions in Streptococcus uberis 0140J
Subsystem of EMBL GEMs Streptococcus uberis 0140J, a genome-scale metabolic model of Streptococcus uberis 0140J. It holds 6 reactions and 6 genes.
The model file names no subsystems; reactions are grouped by the subsystem or pathway that their identifiers have in BiGG, VMH, KEGG or MetaCyc, so a group may be only a fragment of its pathway.

reaction | equation | compartment | EC | gene rule | PMID
ME1: Malic enzyme (NAD) | L-Malate + Nicotinamide adenine dinucleotide => CO2 + Nicotinamide adenine dinucleotide - reduced + Pyruvate | cytosol | 1.1.1.39 | WP_012658333.1 | -
ME2: Malic enzyme (NADP) | L-Malate + Nicotinamide adenine dinucleotide phosphate => CO2 + Nicotinamide adenine dinucleotide phosphate - reduced + Pyruvate | cytosol | 1.1.1.40 | WP_012658333.1 | -
PPA: Inorganic diphosphatase | H2O + Diphosphate => H+ + 2 Phosphate | cytosol | 3.6.1.1 | WP_012657812.1 or DQM95_RS02640 or WP_012658675.1 | -
PPA2: Inorganic triphosphatase | H2O + Inorganic triphosphate => H+ + Phosphate + Diphosphate | cytosol | 3.6.1.25 | WP_012657812.1 | -
PPC: Phosphoenolpyruvate carboxylase | CO2 + H2O + Phosphoenolpyruvate => H+ + Oxaloacetate + Phosphate | cytosol | 4.1.1.31 | WP_012658125.1 | -
PPCK: Phosphoenolpyruvate carboxykinase | ATP + Oxaloacetate => ADP + CO2 + Phosphoenolpyruvate | cytosol | 4.1.1.49 | WP_015911889.1 | -

Genes: WP_012658333.1, WP_012657812.1, DQM95_RS02640, WP_012658675.1, WP_012658125.1, WP_015911889.1